AGORA2 Bacillus atrophaeus Detrick 1: Glycine, serine, alanine, and threonine metabolism
Organism: Bacillus atrophaeus Detrick 1
26 reactions and 35 genes.

1. O3-Acetyl-L-serine acetate-lyase (adding 3,4-dihydroxypyridin-1-yl) (ALSAR)
   3,4-Dihydroxypyridine + O-Acetyl-L-serine ⇌ 3-(3,4-Dihydroxypyridin-1-yl)-L-alanine + Acetate + 2 H+  (cytosol)
   Genes: BATRDET1_RS03450

2. aspartate kinase, irreversible (ASPKi)
   L-aspartate + ATP → 4-Phospho-L-aspartate + ADP  (cytosol)
   Genes: 720556.3.1708.peg or 720556.3.2764.peg or 720556.3.3321.peg

3. aspartate-semialdehyde dehydrogenase (ASAD), EC 1.2.1.11
   L-Aspartate 4-semialdehyde + NADP+ + phosphate ⇌ 4-Phospho-L-aspartate + H+ + NADPH  (cytosol)
   Genes: 720556.3.1707_2.peg

4. choline dehydrogenase (CHOLD), EC 1.1.1.-, 1.1.1.1
   Choline + NAD+ → betaine aldehyde + H+ + NADH  (cytosol)
   Genes: WP_003327856.1 or WP_003327930.1 or BATRDET1_RS13640 or WP_003326009.1 or WP_003327219.1

5. betaine-aldehyde dehydrogenase (BETALDHx), EC 1.2.1.8
   betaine aldehyde + H2O + NAD+ → glycine betaine + 2 H+ + NADH  (cytosol)
   Genes: BATRDET1_RS13285

6. betaine-aldehyde dehydrogenase (BETALDHy), EC 1.2.1.8
   betaine aldehyde + H2O + NADP+ → glycine betaine + 2 H+ + NADPH  (cytosol)
   Genes: BATRDET1_RS13285

7. homoserine dehydrogenase (NADH) (HSDx), EC 1.1.1.3
   L-homoserine + NAD+ ⇌ L-Aspartate 4-semialdehyde + H+ + NADH  (cytosol)
   Genes: 720556.3.3085.peg

8. homoserine dehydrogenase (NADPH) (HSDy), EC 1.1.1.3
   L-homoserine + NADP+ ⇌ L-Aspartate 4-semialdehyde + H+ + NADPH  (cytosol)
   Genes: 720556.3.3085.peg

9. homoserine kinase (HSK), EC 2.7.1.39
   ATP + L-homoserine → ADP + H+ + O-phosphonato-L-homoserine(2-)  (cytosol)
   Genes: 720556.3.3083_6.peg or 720556.3.864_6.peg

10. Threonine Synthase (THRS), EC 4.2.3.1
   H2O + O-phosphonato-L-homoserine(2-) → phosphate + L-threonine  (cytosol)
   Genes: 720556.3.2899.peg or 720556.3.3084.peg

11. L-threonine dehydrogenase (THRD), EC 1.1.1.103
   NAD+ + L-threonine → L-2-amino-3-oxobutanoic acid + H+ + NADH  (cytosol)
   Genes: 720556.3.1733.peg

12. glycine C-acetyltransferase (GLYAT), EC 2.3.1.29
   Acetyl-CoA + Glycine ⇌ L-2-amino-3-oxobutanoic acid + CoA  (cytosol)
   Genes: 720556.3.1734_4.peg

13. L-Threonine Deaminase (THRD_L), EC 4.3.1.19
   L-threonine → 2-Oxobutanoate + Ammonium  (cytosol)
   Genes: 720556.3.4254_3.peg

14. 3-Phospho-D-glycerateNAD+ 2-oxidoreductase (PGCDr), EC 1.1.1.95
   3-Phospho-D-glycerate + NAD+ ⇌ 3-phosphonatooxypyruvate(3-) + H+ + NADH  (cytosol)
   Genes: 720556.3.2266.peg

15. Phosphoserine Transaminase (PSERT), EC 2.6.1.52
   3-phosphonatooxypyruvate(3-) + L-glutamate → 2-Oxoglutarate + O-Phospho-L-serine  (cytosol)
   Genes: 720556.3.978_2.peg

16. Phosphoserine Phosphatase (L-Serine) (PSP_L), EC 3.1.3.3
   H2O + O-Phospho-L-serine → phosphate + L-serine  (cytosol)
   Genes: 720556.3.37_10.peg

17. L-Serine hydro-lyase (adding homocysteine) (CYSTS2)
   Hydrogen sulfide + L-serine → L-cysteine + H2O  (cytosol)
   Genes: BATRDET1_RS12530

18. glycine hydroxymethyltransferase (GHMT2)
   L-serine + 5,6,7,8-Tetrahydrofolate → Glycine + H2O + 5,10-Methylenetetrahydrofolate  (cytosol)
   Genes: 720556.3.682.peg

19. glycine-cleavage complex (GCCa), EC 1.4.4.2
   Glycine + H+ + Lipoylprotein → S-Aminomethyldihydrolipoylprotein + CO2  (cytosol)
   Genes: BATRDET1_RS11805 or BATRDET1_RS11810

20. glycine cleavage complex (GCCb), EC 2.1.2.10
   S-Aminomethyldihydrolipoylprotein + 5,6,7,8-Tetrahydrofolate → Dihydrolipolprotein + 5,10-Methylenetetrahydrofolate + Ammonium  (cytosol)
   Genes: (BATRDET1_RS11815 and BATRDET1_RS14945) or (WP_003328465.1 or BATRDET1_RS04070)

21. glycine-cleavage complex (GCCc), EC 1.8.1.4
   Dihydrolipolprotein + NAD+ → H+ + Lipoylprotein + NADH  (cytosol)
   Genes: (unknown gene and BATRDET1_RS14945) or (BATRDET1_RS11805 and BATRDET1_RS14945 and BATRDET1_RS11810)

22. serine-pyruvate aminotransferase (SPTc), EC 2.6.1.51
   Pyruvate + L-serine ⇌ L-alanine + 3-hydroxypyruvate  (cytosol)
   Genes: BATRDET1_RS14810 and BATRDET1_RS14810

23. glycerate dehydrogenase (GLYD), EC 1.1.1.29
   H+ + 3-hydroxypyruvate + NADH ⇌ D-glycerate + NAD+  (cytosol)
   Genes: (BATRDET1_RS16725 or BATRDET1_RS19560) or BATRDET1_RS16725 or (BATRDET1_RS19560 or BATRDET1_RS16725)

24. Glycerate dehydrogenase (NADP) (GLYDy), EC 1.1.1.79, 1.1.1.81
   H+ + 3-hydroxypyruvate + NADPH ⇌ D-glycerate + NADP+  (cytosol)
   Genes: (BATRDET1_RS16725 or BATRDET1_RS19560) or (BATRDET1_RS16725 or BATRDET1_RS19560)

25. phosphoserine phosphatase (d_Serine) (PSP_D), EC 3.1.3.3
   H2O + D-O-Phosphoserine → phosphate + D-serine  (cytosol)
   Genes: BATRDET1_RS00180

26. d_Serine deaminase (SERD_D), EC 4.3.1.18
   D-serine → Ammonium + Pyruvate  (cytosol)
   Genes: BATRDET1_RS11410